Sulfacytine Action Pathway (SMP0667643)

Organism: Pseudomonas aeruginosa
Category: Metabolite Pathway / Drug Action
Propagated by homology from SMP0126803

Description
Sulfacytine is a short-acting antibiotic from the sulfonamide drug class. This drug class consists of synthetic bacteriostatic antibiotics with a broad spectrum against most gram-positive and many gram-negative organisms. Sulfacytine is indicated in the treatment of acute urinary tract infections. Sulfacytine inhibits the multiplication of bacteria by acting as a competitive inhibitor of dihydropteroate synthase in the folic acid metabolism cycle. This enzyme does the condensation of the pteridine with the para-aminobenzoic acid (PABA). The inhibition causes the bacteria to stop growing. This drug is administered as an oral tablet but was discontinued in 2006 (FDA).